One subsystem of Model Exported from COBRA Toolbox (hongzhonglu/yeast_GEM_multi_omics_analysis), a genome-scale metabolic model of Saccharomyces cerevisiae S288C: 7 reactions and 3 genes.

- 2 hydrogen peroxide => 2 H2O + oxygen in the cytoplasm. catalase, encoded by CTT1. KEGG ID curated (PR #220)
- formate + NAD => CO2 + NADH in the cytoplasm. formate dehydrogenase, encoded by FDH1.
- ATP + CoA + Oxalate <=> AMP + diphosphate + Oxalyl-CoA in the cytoplasm. oxalate:CoA ligase (AMP-forming), encoded by PCS60. added after new annotation (PR #142)
- H2O + 2-phosphoglycolate => phosphate + glycolate in the cytoplasm. 2-phosphoglycolate phosphohydrolase, no gene assigned.
- 3-oxalomalate(3-) <=> glyoxylate + oxaloacetate in the cytoplasm. 3-oxalomalate glyoxylate-lyase (oxaloacetate-forming), no gene assigned.
- CoA + H+ + 2-hydroxyglutarate <=> glyoxylate + H2O + propionyl-CoA in the cytoplasm. seed:rxn00681, no gene assigned. metabolites observed in metabolomics data (PR #156) | model.S(400,3932) curated (PR #222) | model.S(601,3932) curated (PR #222) | model.S(610,3932) curated (PR #222)
- glyoxylate + H2O + propionyl-CoA => CoA + H+ + (2R,3S)-3-methylmalate in the cytoplasm. malate/beta-methylmalate synthase, no gene assigned. metabolites observed in metabolomics data (PR #156)

Genes: CTT1, FDH1, PCS60

Subsystem: Glyoxylate and dicarboxylate metabolism